De Novo Triacylglycerol Biosynthesis TG(a-21:0/19:0/22:0) (SMP0038108, PW039012)

Organism: Homo sapiens
Category: Metabolic

Reactions and transport
1. NADH + Dihydroxyacetone phosphate + Hydrogen Ion => NAD + Glycerol 3-phosphate; catalysed by Glycerol-3-phosphate dehydrogenase [NAD(+)], cytoplasmic (GPD1)
2. Anteisoheneicosanoyl-CoA + Glycerol 3-phosphate => Coenzyme A + LPA(a-21:0/0:0); catalysed by Glycerol-3-phosphate acyltransferase 1, mitochondrial (GPAM)
3. Nonadecanoyl-CoA + LPA(a-21:0/0:0) => Coenzyme A + PA(a-21:0/19:0); catalysed by 1-acyl-sn-glycerol-3-phosphate acyltransferase alpha (AGPAT1)
4. Water + PA(a-21:0/19:0) => DG(a-21:0/19:0/0:0) + Phosphate; catalysed by Phosphatidate phosphatase LPIN1 (LPIN1)
5. DG(a-21:0/19:0/0:0) + Docosanoyl-CoA => Coenzyme A + TG(a-21:0/19:0/22:0); catalysed by Diacylglycerol O-acyltransferase 1 (DGAT1)

Linked pathways
Glycolysis via Dihydroxyacetone phosphate

Proteins
Glycerol-3-phosphate acyltransferase 1, mitochondrial (GPAM, Q9HCL2); Glycerol-3-phosphate dehydrogenase [NAD(+)], cytoplasmic (GPD1, P21695); 1-acyl-sn-glycerol-3-phosphate acyltransferase alpha (AGPAT1, Q99943); Diacylglycerol O-acyltransferase 1 (DGAT1, O75907); Phosphatidate phosphatase LPIN1 (LPIN1, Q14693)

Metabolites
Anteisoheneicosanoyl-CoA; Coenzyme A; DG(a-21:0/19:0/0:0); Dihydroxyacetone phosphate; Docosanoyl-CoA; Glycerol 3-phosphate; Hydrogen Ion; LPA(a-21:0/0:0); NAD; NADH; Nonadecanoyl-CoA; PA(a-21:0/19:0); Phosphate; TG(a-21:0/19:0/22:0); Water

Summary
A triglyceride (TG, triacylglycerol, TAG, or triacylglyceride) is an ester derived from glycerol and three fatty acids. Triglycerides are the main constituents of body fat in humans and other animals, as well as vegetable fat. They are also present in the blood to enable the bidirectional transference of adipose fat and blood glucose from the liver, and are a major component of human skin oils. (Wikipedia) De novo biosynthesis of triglycerides is also known as the phosphatidic acid pathway, and it is mainly associated with the liver and adipose tissue. All membrane-localized enzymes are coloured dark green in the image. First, dihydroxyacetone phosphate (or glycerone phosphate) from glycolysis is used by the cytosolic enzyme glycerol-3-phosphate dehydrogenase [NAD(+)] to synthesize sn-glycerol 3-phosphate. Second, the mitochondrial outer membrane enzyme glycerol-3-phosphate acyltransferase esterifies an acyl-group to the sn-1 position of sn-glycerol 3-phosphate to form 1-acyl-sn-glycerol 3-phosphate (lysophosphatidic acid or LPA). The next three steps are localized to the endoplasmic reticulum membrane. The enzyme 1-acyl-sn-glycerol-3-phosphate acyltransferase converts LPA into phosphatidic acid (1,2-diacyl-sn-glycerol 3-phosphate) by esterifying an acyl-group to the sn-2 position of the glycerol backbone. Next, magnesium-dependent phosphatidate phosphatase catalyzes the conversion of phosphatidic acid into diacylglycerol. Last, the enzyme diacylglycerol O-acyltransferase synthesizes triacylglycerol from diacylglycerol and a fatty acyl-CoA.

References
PMID 18238778, PMID 21873652, PMID 16214399, PMID 8944226, PMID 24549054, PMID 7772607, PMID 14702039, PMID 17974005